Cardiolipin Biosynthesis CL(16:0/i-16:0/17:0/17:0) (SMP0513159)

Organism: Mus musculus
Category: Metabolite Pathway / Metabolic

Description
Cardiolipin (CL) is an important component of the inner mitochondrial membrane where it constitutes about 20% of the total lipid composition. It is essential for the optimal function of numerous enzymes that are involved in mitochondrial energy metabolism (Wikipedia). Cardiolipin biosynthesis occurs mainly in the mitochondria, but there also exists an alternative synthesis route for CDP-diacylglycerol that takes place in the endoplasmic reticulum. This second route may supplement this pathway. All membrane-localized enzymes are coloured dark green in the image. First, dihydroxyacetone phosphate (or glycerone phosphate) from glycolysis is used by the cytosolic enzyme glycerol-3-phosphate dehydrogenase [NAD(+)] to synthesize sn-glycerol 3-phosphate. Second, the mitochondrial outer membrane enzyme glycerol-3-phosphate acyltransferase esterifies an acyl-group to the sn-1 position of sn-glycerol 3-phosphate to form 1-acyl-sn-glycerol 3-phosphate (lysophosphatidic acid or LPA). Third, the enzyme 1-acyl-sn-glycerol-3-phosphate acyltransferase converts LPA into phosphatidic acid (PA or 1,2-diacyl-sn-glycerol 3-phosphate) by esterifying an acyl-group to the sn-2 position of the glycerol backbone. PA is then transferred to the inner mitochondrial membrane to continue cardiolipin synthesis. Fourth, magnesium-dependent phosphatidate cytidylyltransferase catalyzes the conversion of PA into CDP-diacylglycerol. Fifth, CDP-diacylglycerol--glycerol-3-phosphate 3-phosphatidyltransferase synthesizes phosphatidylglycerophosphate (PGP). Sixth, phosphatidylglycerophosphatase and protein-tyrosine phosphatase dephosphorylates PGP to form phosphatidylglycerol (PG). Last, cardiolipin synthase catalyzes the synthesis of cardiolipin by transferring a phosphatidyl group from a second CDP-diacylglycerol to PG. It requires a divalent metal cation cofactor.

Reactions among these elements
1. Dihydroxyacetone phosphate + NADH => Glycerol 3-phosphate + NAD; catalysed by Glycerol-3-phosphate dehydrogenase [NAD(+)], cytoplasmic (Gpd1)

Proteins
Glycerol-3-phosphate dehydrogenase [NAD(+)], cytoplasmic (Gpd1, P13707); Glycerol-3-phosphate dehydrogenase [NAD(+)], cytoplasmic (Gpd1, Q5DTS5); 1-Acyl-sn-glycerol-3-phosphate acyltransferase epsilon (Agpat5, Q9D1E8); 1-acyl-sn-glycerol-3-phosphate acyltransferase epsilon (Agpat5, Q8CGN6); Phosphatidate cytidylyltransferase 2 (Cds2, Q99L43); Phosphatidate cytidylyltransferase 2 (Cds2, Q6NSU1); CDP-diacylglycerol--glycerol-3-phosphate 3-phosphatidyltransferase, mitochondrial (Pgs1, Q8BHF7); CDP-diacylglycerol--glycerol-3-phosphate 3-phosphatidyltransferase, mitochondrial (Pgs1, Q8R4R7); Phosphatidylglycerophosphatase and protein-tyrosine phosphatase 1 (Ptpmt1, Q66GT5); Phosphatidylglycerophosphatase and protein-tyrosine phosphatase 1 (Ptpmt1, Q9D622); Glycerol-3-phosphate acyltransferase; Cardiolipin synthase

Genes in the diagram
Gpam, Crls1

Metabolites
Coenzyme A; Cytidine monophosphate; Cytidine triphosphate; Dihydroxyacetone phosphate; Glycerol 3-phosphate; Hydrogen Ion; Isohexadecanoyl-CoA; LysoPA(16:0/0:0); NAD; NADH; PG(16:0/16:0); Phosphate; Pyrophosphate; Water

References
PMID 3027100, PMID 3755721, PMID 3015943, PMID 1721057, PMID 16682971, PMID 16141072